Transport, Outer Membrane in an organism or community that the file does not name
Subsystem of AA2 (Toepfer-Lab/C7-maize-syncom), a genome-scale metabolic model of an organism or community that the file does not name. It holds 76 reactions and 18 genes.
The model file names no subsystems; reactions are grouped by the subsystem or pathway that their identifiers have in BiGG, VMH, KEGG or MetaCyc, so a group may be only a fragment of its pathway.

reaction | equation | compartment | EC | gene rule | PMID
2 5 diketo D gluconate transport via diffusion  extracellular to periplasm | 2,5-diketo-D-gluconate [extracellular space] <=> 2,5-diketo-D-gluconate [periplasm] | several | - | - | -
3-methylbutanoic acid transport via diffusion (extracellular to periplasm) | 3-Methylbutanoic acid [extracellular space] <=> 3-Methylbutanoic acid [periplasm] | several | - | WP_007875295.1 | -
3OXOADPt LPAREN ex RPAREN | 3-Oxoadipate [extracellular space] <=> 3-Oxoadipate [periplasm] | several | - | - | -
4-hydroxybenzaldehyde transport via diffusion (extracellular to periplasm) | 4-Hydroxybenzaldehyde [extracellular space] <=> 4-Hydroxybenzaldehyde [periplasm] | several | - | WP_007875295.1 | -
4-Hydroxybenzoate transport (extracellular) | 4-Hydroxybenzoate [extracellular space] <=> 4-Hydroxybenzoate [periplasm] | several | - | WP_007875295.1 | -
4 Oxopentanoate transport via diffusion | 4 Oxopentanoate [extracellular space] <=> 4 Oxopentanoate [periplasm] | several | - | - | -
L Alaninylhistidine transport via diffusion  extracellular to periplasm | L alaninylhistidine [extracellular space] <=> L alaninylhistidine [periplasm] | several | - | - | -
L Alaninylleucine transport via diffusion  extracellular to periplasm | L alaninylleucine [extracellular space] <=> L alaninylleucine [periplasm] | several | - | - | -
L Alaninylthreonine transport via diffusion  extracellular to periplasm | L alaninylthreonine [extracellular space] <=> L alaninylthreonine [periplasm] | several | - | - | -
L Alaninyltryptophan transport via diffusion  extracellular to periplasm | L alaninyltryptophan [extracellular space] <=> L alaninyltryptophan [periplasm] | several | - | - | -
Ampicilin transport  extracellular | Ampicillin [extracellular space] <=> Ampicillin [periplasm] | several | - | - | -
Arsenate transporter (extracellular to periplasm) | Arsenate [extracellular space] <=> Arsenate [periplasm] | several | - | WP_007875295.1 | -
Beta alanyl L alanine transport via diffusion  extracellular to periplasm | Beta alanylL alanine [extracellular space] <=> Beta alanylL alanine [periplasm] | several | - | - | -
Beta alanyl beta alanine transport via diffusion  extracellular to periplasm | Beta alanyl beta alanine [extracellular space] <=> Beta alanyl beta alanine [periplasm] | several | - | - | -
Beta alanyl L glycine transport via diffusion  extracellular to periplasm | Beta alanylL glycine [extracellular space] <=> Beta alanylL glycine [periplasm] | several | - | - | -
L Histidinylglycine transport via diffusion  extracellular to periplasm | Beta alanylL leucine [extracellular space] <=> Beta alanylL leucine [periplasm] | several | - | - | -
Beta Alaninamide transport via diffusion  extracellular to periplasm | Beta Alaninamide [extracellular space] <=> Beta Alaninamide [periplasm] | several | - | - | -
Benzyl alcohol transport via diffusion (extraorganism to periplasm) | Benzyl alcohol [periplasm] <=> Benzyl alcohol [extracellular space] | several | - | WP_007875295.1 | -
Benzoate transport via diffusion (extracellular to periplasm) | Benzoate [extracellular space] <=> Benzoate [periplasm] | several | - | WP_007875295.1 | -
L Carnosine transport via diffusion  extracellular to periplasm | L-Carnosine [extracellular space] <=> L-Carnosine [periplasm] | several | - | - | -
CHOLS LPAREN ex RPAREN | Choline sulfate [extracellular space] <=> Choline sulfate [periplasm] | several | - | - | -
Cinnamic acid transport  diffusion  extra organism | Trans-Cinnamate [extracellular space] <=> Trans-Cinnamate [periplasm] | several | - | - | -
Chloramphenicol transport via TolC system | Chloramphenicol [periplasm] + H+ [periplasm] => Chloramphenicol [extracellular space] + H+ [cytosol] | several | - | (WP_007875055.1 and WP_079210906.1) or (WP_079211850.1 and WP_079211851.1) or (WP_079210906.1 and WP_079210907.1 and WP_079211819.1) | -
Co transport via diffusion (extracellular to periplasm) | Carbon monoxide [extracellular space] <=> Carbon monoxide [periplasm] | several | - | none (spontaneous) | -
Creatinine transport via diffusion  extracellular to periplasm | Creatinine [extracellular space] <=> Creatinine [periplasm] | several | - | - | -
Cupper transport via ton system  extracellular | Copper [extracellular space] + H+ [periplasm] => Copper [periplasm] + H+ [cytosol] | several | - | WP_007876518.1 and WP_079212254.1 and WP_079213239.1 | -
D leucine transport via diffusion  extracellular to periplasm | D Leucine [extracellular space] <=> D Leucine [periplasm] | several | - | - | -
D lysine transport via diffusion  extracellular to periplasm | D-Lysine [extracellular space] <=> D-Lysine [periplasm] | several | - | - | -
Dimethylglycine transport via diffusion  extracellular to periplasm | N,N-Dimethylglycine [extracellular space] <=> N,N-Dimethylglycine [periplasm] | several | - | - | -
Dimethyl sulfone transport via diffusion  extracellular to periplasm | Dimethyl sulfone [extracellular space] <=> Dimethyl sulfone [periplasm] | several | - | - | -
Doxorubicin transport via TolC system | Doxorubicin [periplasm] + H+ [periplasm] => Doxorubicin [extracellular space] + H+ [cytosol] | several | - | WP_079210906.1 and WP_079210907.1 and WP_079211819.1 | -
D tyrosine transport via diffusion  extracellular to periplasm | D Tyrosine [extracellular space] <=> D Tyrosine [periplasm] | several | - | - | -
D valine transport via diffusion  extracellular to periplasm | D Valine [extracellular space] <=> D Valine [periplasm] | several | - | - | -
L ectoine transport via diffusion  extracellular to periplasm | L Ectoine [extracellular space] <=> L Ectoine [periplasm] | several | - | - | -
Ferric-dicitrate transport via ton system (extracellular) | Fe(III)dicitrate [extracellular space] + H+ [periplasm] => Fe(III)dicitrate [periplasm] + H+ [cytosol] | several | - | WP_064321044.1 or (WP_007876576.1 and WP_064321044.1) or (WP_007876518.1 and WP_079212254.1 and WP_079213239.1) or (WP_007876518.1 and WP_079212254.1 and WP_079213063.1 and WP_079213239.1) | -
Ferric 2,3-dihydroxybenzoylserine transport via ton system (extracellular) | Ferric 2,3-dihydroxybenzoylserine [extracellular space] + H+ [periplasm] => Ferric 2,3-dihydroxybenzoylserine [periplasm] + H+ [cytosol] | several | - | WP_064321044.1 or (WP_007876576.1 and WP_064321044.1) or (WP_064321044.1 and WP_235819170.1) or (WP_007876576.1 and WP_064321044.1 and WP_235819170.1) | -
Fe-enterobactin transport via ton system (extracellular) | Fe-enterobactin [extracellular space] + H+ [periplasm] => Fe-enterobactin [periplasm] + H+ [cytosol] | several | - | WP_064321044.1 or (WP_007876576.1 and WP_064321044.1) or (WP_007876518.1 and WP_079212254.1 and WP_079213239.1) | -
Ferroxamine transport via ton system (extracellular) | Generic ferrioxamine-Fe-III [extracellular space] + H+ [periplasm] => Generic ferrioxamine-Fe-III [periplasm] + H+ [cytosol] | several | - | WP_064321044.1 or (WP_064321044.1 and WP_079211257.1) or (WP_007876576.1 and WP_064321044.1 and WP_079211237.1) or (WP_007876576.1 and WP_064321044.1 and WP_079213202.1) or (WP_007876518.1 and WP_079212254.1 and WP_079213202.1 and WP_079213239.1) | -
Fusidic acid transport via TolC system | Fusidic acid [periplasm] + H+ [periplasm] => Fusidic acid [extracellular space] + H+ [cytosol] | several | - | WP_079210906.1 and WP_079210907.1 and WP_079211819.1 | -
Glutarate transport via diffusion  extracellular to periplasm | Glutarate [extracellular space] <=> Glutarate [periplasm] | several | - | - | -
L Glycinylglutamine transport via diffusion  extracellular to periplasm | L glycinylglutamine [extracellular space] <=> L glycinylglutamine [periplasm] | several | - | - | -
L Histidinylglycine transport via diffusion  extracellular to periplasm | L glycinylglutamate [extracellular space] <=> L glycinylglutamate [periplasm] | several | - | - | -
L Glycinylglycine transport via diffusion  extracellular to periplasm | Glycylglycine [extracellular space] <=> Glycylglycine [periplasm] | several | - | - | -
L Glycinylmethionine transport via diffusion  extracellular to periplasm | L Glycinylmethionine [extracellular space] <=> L Glycinylmethionine [periplasm] | several | - | - | -
L GlyPhe transport via diffusion  extracellular to periplasm | Glycylphenylalanine [extracellular space] <=> Glycylphenylalanine [periplasm] | several | - | - | -
L Glycinylserine transport via diffusion  extracellular to periplasm | L glycinylserine [extracellular space] <=> L glycinylserine [periplasm] | several | - | - | -
Guanine transport via diffusion (extracellular to periplasm) | Guanine [extracellular space] <=> Guanine [periplasm] | several | - | WP_007875295.1 | -
S 3 Hydroxyacetylthio acid transport diffusion C40  extracellularperiplasm | 3 Hydroxy 4 acetylthiobutanoic acid [periplasm] <=> 3 Hydroxy 4 acetylthiobutanoic acid [extracellular space] | several | - | - | -
Bicarbonate transport via diffusion (extracellular to periplasm) | Bicarbonate [extracellular space] <=> Bicarbonate [periplasm] | several | - | - | -
L Histidinylglycine transport via diffusion  extracellular to periplasm | L histidinylglycine [extracellular space] <=> L histidinylglycine [periplasm] | several | - | - | -
L Histidinylhistidine transport via diffusion  extracellular to periplasm | L histidinylhistidine [extracellular space] <=> L histidinylhistidine [periplasm] | several | - | - | -
Indole 3 acetate transport  exterior | Indole 3 acetate [periplasm] <=> Indole 3 acetate [extracellular space] | several | - | - | -
Inosine transport via diffusion (extracellular to periplasm) | Inosine [extracellular space] <=> Inosine [periplasm] | several | - | - | -
L-cysteate transport via ABC system  (extracellular to periplasm) | L-Cysteate [extracellular space] <=> L-Cysteate [periplasm] | several | - | WP_007875295.1 | -
Leucylleucine transport via diffusion  extracellular to periplasm | Leucylleucine [extracellular space] <=> Leucylleucine [periplasm] | several | - | - | -
Linoleic acid  n C182  transport periplasm | Linoleic acid (all cis C18:2) n-6 [extracellular space] => Linoleic acid (all cis C18:2) n-6 [periplasm] | several | - | - | -
Maltohexaose transport via diffusion (extracellular to periplasm) irreversible | Maltohexaose [extracellular space] => Maltohexaose [periplasm] | several | - | - | -
MaltoseMaltotriose transport via diffusion (extracellular to periplasm) irreversible | Maltose [extracellular space] => Maltose [periplasm] | several | - | - | -
M xylene  outer membrane porin transport | M-Xylene [extracellular space] <=> M-Xylene [periplasm] | several | - | - | -
Oxalate:Formate antiporter (extracellular to periplasm) | Oxalate [extracellular space] <=> Oxalate [periplasm] | several | - | WP_007875295.1 | -
1  Phenyldecanoic acid transport via diffusion  extracellular to periplasm | 10 Phenyldecanoic acid [extracellular space] => 10 Phenyldecanoic acid [periplasm] | several | - | - | -
Heme ton dependend transport system  extracellular to periplasm | H+ [periplasm] + Protoheme [extracellular space] => H+ [cytosol] + Protoheme [periplasm] | several | - | WP_007876518.1 and WP_079212254.1 and WP_079213239.1 and WP_079213272.1 | -
9 Phenylnonanoic acid transport via diffusion  extracellular to periplasm | 9 Phenylnonanoic acid [extracellular space] => 9 Phenylnonanoic acid [periplasm] | several | - | - | -
Propanol transport via diffusion (extracellular to periplasm) | 1-Propanol [extracellular space] <=> 1-Propanol [periplasm] | several | - | WP_007875295.1 | -
6E  Octadec 6 enoic acid transport via facilitated irreversible diffusion  extracellular to periplasm | Petroselaidic acid [extracellular space] => Petroselaidic acid [periplasm] | several | - | - | -
P xylene  outer membrane porin transport | P-methyltoluene [extracellular space] <=> P-methyltoluene [periplasm] | several | - | - | -
R 3 Hydroxy acid transport diffusion C101  extracellular to periplasm | 3 Hydroxy 4Z decenic acid [periplasm] <=> 3 Hydroxy 4Z decenic acid [extracellular space] | several | - | - | -
R 3 Hydroxy acid transport diffusion C90  extracellular to periplasm | 3 hydroxynonanoic acid [periplasm] <=> 3 hydroxynonanoic acid [extracellular space] | several | - | - | -
R 3 Hydroxyacetylthio acid transport diffusion C60  extracellularperiplasm | 3 Hydroxy 6acetylthiohexanoic acid [periplasm] <=> 3 Hydroxy 6acetylthiohexanoic acid [extracellular space] | several | - | - | -
Salmochelin S4 Fe III transport via ton system extracellular | H+ [periplasm] + Salmochelin-S4-Fe-III [extracellular space] => H+ [cytosol] + Salmochelin-S4-Fe-III [periplasm] | several | - | (WP_007876576.1 and WP_064321044.1) or (WP_007876576.1 and WP_064321044.1 and WP_235819170.1) | -
Siroheme ton dependend transport system  extracellular to periplasm | H+ [periplasm] + Siroheme [extracellular space] => H+ [cytosol] + Siroheme [periplasm] | several | - | WP_007876518.1 and WP_079212254.1 and WP_079213239.1 and WP_079213272.1 | -
Trinitrotoluene transport via diffusion  extracellular to periplasm  irreversible | 2 4 6 Trinitrotoluene [extracellular space] => 2 4 6 Trinitrotoluene [periplasm] | several | - | - | -
Toluene  outer membrane porin transport | Toluene [extracellular space] <=> Toluene [periplasm] | several | - | WP_007875295.1 | -
Tetracycline transport via TolC system | H+ [periplasm] + Tetracycline [periplasm] => H+ [cytosol] + Tetracycline [extracellular space] | several | - | (WP_007875055.1 and WP_079210906.1) or (WP_079211850.1 and WP_079211851.1) or (WP_079210906.1 and WP_079210907.1 and WP_079211819.1) | -
Novobiocin transport via diffusion (extracellular to periplasm) | Novobiocin [extracellular space] <=> Novobiocin [periplasm] | several | - | none (spontaneous) | -
Novobiocin transport via TolC system | H+ [periplasm] + Novobiocin [periplasm] => H+ [cytosol] + Novobiocin [extracellular space] | several | - | WP_079210906.1 and WP_079210907.1 and WP_079211819.1 | -